Path2Models BMID000000142153: Phosphonate and phosphinate metabolism
Organism: Felis catus
2 reactions and 3 genes.
The model assigns no subsystems; reactions are grouped by the KEGG pathway of their KEGG reaction, so a group may be only a fragment of its pathway. Arrows are two-way because the pipeline did not curate directions.

reaction | equation | compartment | EC | gene rule | PMID
CMP-2-aminoethylphosphonate:1,2-diacylglycerol ethanolaminephosphotransferase | H(+) + CMP + Diacylglyceryl-2-aminoethylphosphonate <-> 1,2-diacyl-sn-glycerol + CMP-2-aminoethylphosphonate | intracellular | 2.7.8.1 | SELENOI or CEPT1 | -
CTP:ethanolamine-phosphate cytidylyltransferase | H(+) + diphosphate(3-) + CMP-2-aminoethylphosphonate <-> (2-aminoethyl)phosphonic acid zwitterion + CTP(3-) | intracellular | 2.7.7.14 | PCYT2 | -